PJ (cumbof/muODE): partial TCA cycle (obligate autotrophs)
Organism: an organism or community that the file does not name
27 reactions and 4 genes.

1. (S)-Malate:oxygen oxidoreductase (rxn00264_c0), EC 1.1.5.4
   O2 + L-Malate => H2O2 + Oxaloacetate  (cytosol)

2. acetyl-CoA:oxaloacetate C-acetyltransferase (thioester-hydrolysing) (rxn00256_c0), EC 2.3.3.3, 2.3.3.16, 2.3.3.1
   H2O + Acetyl-CoA + Oxaloacetate => H+ + CoA + Citrate  (cytosol)

3. citrate hydroxymutase (rxn00973_c0), EC 4.2.1.3
   Citrate <=> Isocitrate  (cytosol)
   Genes: CP102285_1_1483

4. Isocitrate:NADP+ oxidoreductase (decarboxylating) (rxn00198_c0), EC 1.1.1.42
   NADP + Isocitrate => CO2 + NADPH + 2-Oxoglutarate  (cytosol)
   Genes: CP102285_1_1482

5. Isocitrate:NADP+ oxidoreductase (decarboxylating) (rxn01387_c0), EC 1.1.1.42
   NADP + Isocitrate <=> H+ + NADPH + Oxalosuccinate  (cytosol)
   Genes: CP102285_1_1482

6. oxalosuccinate carboxy-lyase (2-oxoglutarate-forming) (rxn00199_c0), EC 1.1.1.42
   H+ + Oxalosuccinate => CO2 + 2-Oxoglutarate  (cytosol)
   Genes: CP102285_1_1482

7. Isocitrate:NADP+ oxidoreductase (rxn15278_c0), EC 1.1.1.42
   NADP + D-threo-Isocitric acid <=> H+ + NADPH + Oxalosuccinate  (cytosol)
   Genes: CP102285_1_1482

8. Isocitrate:NADP+ oxidoreductase (rxn15279_c0), EC 1.1.1.42
   NADP + D-erythro-Isocitric acid <=> H+ + NADPH + Oxalosuccinate  (cytosol)
   Genes: CP102285_1_1482

9. isocitrate hydro-lyase (cis-aconitate-forming) (rxn01388_c0), EC 4.2.1.3
   Isocitrate <=> H2O + cis-Aconitate  (cytosol)
   Genes: CP102285_1_1483

10. citrate hydro-lyase (cis-aconitate-forming) (rxn00974_c0), EC 4.2.1.3
   Citrate <=> H2O + cis-Aconitate  (cytosol)
   Genes: CP102285_1_1483

11. isocitrate hydro-lyase (cis-aconitate-forming) (rxn15280_c0), EC 4.2.1.3
   D-threo-Isocitric acid <=> H2O + cis-Aconitate  (cytosol)
   Genes: CP102285_1_1483

12. isocitrate hydro-lyase (cis-aconitate-forming) (rxn15281_c0), EC 4.2.1.3
   D-erythro-Isocitric acid <=> H2O + cis-Aconitate  (cytosol)
   Genes: CP102285_1_1483

13. citrate hydroxymutase (rxn15171_c0), EC 4.2.1.3
   Citrate <=> D-threo-Isocitric acid  (cytosol)
   Genes: CP102285_1_1483

14. Isocitrate:NADP+ oxidoreductase (decarboxylating) (rxn15022_c0), EC 1.1.1.42
   NADP + D-threo-Isocitric acid => CO2 + NADPH + 2-Oxoglutarate  (cytosol)
   Genes: CP102285_1_1482

15. citrate hydroxymutase (rxn15172_c0), EC 4.2.1.3
   Citrate <=> D-erythro-Isocitric acid  (cytosol)
   Genes: CP102285_1_1483

16. Isocitrate:NADP+ oxidoreductase (decarboxylating) (rxn15023_c0), EC 1.1.1.42
   NADP + D-erythro-Isocitric acid => CO2 + NADPH + 2-Oxoglutarate  (cytosol)
   Genes: CP102285_1_1482

17. (S)-malate hydro-lyase (fumarate-forming) (rxn00799_c0), EC 4.2.1.2
   L-Malate <=> H2O + Fumarate  (cytosol)
   Genes: CP102285_1_3409

18. fumarate reductase (rxn08527_c0), EC 1.3.5.1
   Fumarate + Menaquinol 8 => Succinate + Menaquinone 8  (cytosol)
   Genes: CP102285_1_3181

19. fumarate reductase complex (i.e. FRD, involved in anaerobic respiration, repressed in aerobic respiration) (rxn09272_c0), EC 1.3.5.1
   Succinate + Ubiquinone-8 => Fumarate + Ubiquinol-8  (cytosol)
   Genes: CP102285_1_3181

20. fumarate reductase (rxn08528_c0), EC 1.3.5.1
   Fumarate + 2-Demethylmenaquinol 8 => Succinate + 2-Demethylmenaquinone 8  (cytosol)
   Genes: CP102285_1_3181

21. Succinic dehydrogenase (rxn09417_c0), EC 1.3.5.1
   Succinate + Ubiquinone-6 => Fumarate + Ubiquinol-6  (cytosol)
   Genes: CP102285_1_3181

22. fumarate reductase (rxn10619_c0), EC 1.3.5.1
   Fumarate + Menaquinol6 => Succinate + Menaquinone6  (cytosol)
   Genes: CP102285_1_3181

23. succinate dehydrogenase (menaquinol 7:0 proton) (rxn13706_c0), EC 1.3.5.1
   Fumarate [cytosol] + mql7 [extracellular space] <=> Succinate [cytosol] + Menaquinone 7 [extracellular space]
   Genes: CP102285_1_3181

24. MDH4 (rxn10985_c0), EC 1.1.5.4
   L-Malate + Menaquinone6 => Oxaloacetate + Menaquinol6  (cytosol)

25. succinate dehydrogenase (methylmenaquinol 7: 0proton) (rxn13707_c0), EC 1.3.5.1
   Fumarate [cytosol] + methymenaquinol 7 [extracellular space] => Succinate [cytosol] + methylmenaquinone 7 [extracellular space]
   Genes: CP102285_1_3181

26. Malate dehydrogenase (menaquinone 8 as acceptor) (rxn08901_c0), EC 1.1.5.4
   L-Malate + Menaquinone 8 => Oxaloacetate + Menaquinol 8  (cytosol)

27. FAD-dependent malate dehydrogenase (rxn08900_c0), EC 1.1.5.4
   L-Malate + Ubiquinone-8 => Oxaloacetate + Ubiquinol-8  (cytosol)

Genes: CP102285_1_1482, CP102285_1_3409, CP102285_1_1483, CP102285_1_3181